Achromobacter xylosoxidans DC32_G1318 (cristalzucsd/Achromobacter_xylosoxidans): Transport
Organism: Achromobacter xylosoxidans
40 reactions and 3 genes.
The model file names no subsystems; reactions are grouped by the subsystem or pathway that their identifiers have in BiGG, VMH, KEGG or MetaCyc, so a group may be only a fragment of its pathway.

1. DsbA protein reoxidation reaction (aerobic)
   Periplasmic protein disulfide isomerase I (reduced) [periplasm] + Ubiquinone-8 [cytoplasm] → Ubiquinol-8 [cytoplasm] + Periplasmic protein disulfide isomerase I (oxidized) [periplasm]
   Genes: fig|85698.284.peg.2062 and fig|85698.284.peg.5962
   MetaNetX MNXR97791

2. gg4abut transport via diffusion
   Gamma-glutamyl-gamma aminobutyric acid [extracellular] ⇌ Gamma-glutamyl-gamma aminobutyric acid [periplasm]

3. gg4abut transport via diffusion
   Gamma-glutamyl-gamma aminobutyric acid [periplasm] ⇌ Gamma-glutamyl-gamma aminobutyric acid [cytoplasm]

4. acglu transport via diffusion
   N-Acetyl-L-glutamate [extracellular] ⇌ N-Acetyl-L-glutamate [periplasm]

5. acglu transport via diffusion
   N-Acetyl-L-glutamate [periplasm] ⇌ N-Acetyl-L-glutamate [cytoplasm]

6. Ammonia monooxygenase
   2 H+ [cytoplasm] + Ammonium [periplasm] + Ubiquinol-8 [cytoplasm] + O2 [periplasm] → H2O [periplasm] + 3 H+ [periplasm] + Ubiquinone-8 [cytoplasm] + Hydroxylamine [periplasm]
   Genes: fig|85698.284.peg.25

7. Hydroxylamine transport via diffusion
   Hydroxylamine [periplasm] → Hydroxylamine [cytoplasm]

8. glu__D transport via diffusion
   D-Glutamate [extracellular] ⇌ D-Glutamate [periplasm]

9. glu__D transport via diffusion
   D-Glutamate [periplasm] ⇌ D-Glutamate [cytoplasm]

10. Hydroxylamine transport via diffusion
   Hydroxylamine [extracellular] → Hydroxylamine [periplasm]

11. Dipeptide transport via ABC system gly asp
   ATP [cytoplasm] + H2O [cytoplasm] + Gly asp L [extracellular] → H+ [cytoplasm] + ADP [cytoplasm] + Phosphate [cytoplasm] + Gly asp L [periplasm]

12. Dipeptide transport via diffusion
   Gly asp L [periplasm] → Gly asp L [cytoplasm]

13. Dipeptide transport via ABC system gly glu
   ATP [cytoplasm] + H2O [cytoplasm] + Gly glu L [extracellular] → H+ [cytoplasm] + ADP [cytoplasm] + Phosphate [cytoplasm] + Gly glu L [periplasm]

14. Dipeptide transport via diffusion
   Gly glu L [periplasm] → Gly glu L [cytoplasm]

15. Dipeptide transport via ABC system ala gly
   ATP [cytoplasm] + H2O [cytoplasm] + L alanylglycine [extracellular] → H+ [cytoplasm] + ADP [cytoplasm] + Phosphate [cytoplasm] + L alanylglycine [periplasm]

16. L_alagly transport via diffusion
   L alanylglycine [periplasm] → L alanylglycine [cytoplasm]

17. Dipeptide transport via ABC system gly pro L
   ATP [cytoplasm] + H2O [cytoplasm] + Gly pro L [extracellular] → H+ [cytoplasm] + ADP [cytoplasm] + Phosphate [cytoplasm] + Gly pro L [periplasm]

18. gly_pro__L transport via diffusion
   Gly pro L [periplasm] → Gly pro L [cytoplasm]

19. Dipeptide transport via ABC system ala asp
   ATP [cytoplasm] + H2O [cytoplasm] + Ala L asp L [extracellular] → H+ [cytoplasm] + ADP [cytoplasm] + Phosphate [cytoplasm] + Ala L asp L [periplasm]

20. ala_L_asp__L transport via diffusion
   Ala L asp L [periplasm] → Ala L asp L [cytoplasm]

21. Dipeptide transport via ABC system ala gln
   ATP [cytoplasm] + H2O [cytoplasm] + Ala Gln [extracellular] → H+ [cytoplasm] + ADP [cytoplasm] + Phosphate [cytoplasm] + Ala Gln [periplasm]

22. ala_L_gln__L transport via diffusion
   Ala Gln [periplasm] → Ala Gln [cytoplasm]

23. Dipeptide transport via ABC system ala glu
   ATP [cytoplasm] + H2O [cytoplasm] + Ala L glu L [extracellular] → H+ [cytoplasm] + ADP [cytoplasm] + Phosphate [cytoplasm] + Ala L glu L [periplasm]

24. ala_L_glu__L transport via diffusion
   Ala L glu L [periplasm] → Ala L glu L [cytoplasm]

25. Dipeptide transport via ABC system ala his
   ATP [cytoplasm] + H2O [cytoplasm] + Ala His [extracellular] → H+ [cytoplasm] + ADP [cytoplasm] + Phosphate [cytoplasm] + Ala His [periplasm]

26. ala_L_his__L transport via diffusion
   Ala His [periplasm] → Ala His [cytoplasm]

27. Dipeptide transport via ABC system ala leu
   ATP [cytoplasm] + H2O [cytoplasm] + Ala Leu [extracellular] → H+ [cytoplasm] + ADP [cytoplasm] + Phosphate [cytoplasm] + Ala Leu [periplasm]

28. ala_L_leu__L transport via diffusion
   Ala Leu [periplasm] → Ala Leu [cytoplasm]

29. Dipeptide transport via ABC system ala thr
   ATP [cytoplasm] + H2O [cytoplasm] + Ala L Thr L [extracellular] → H+ [cytoplasm] + ADP [cytoplasm] + Phosphate [cytoplasm] + Ala L Thr L [periplasm]

30. ala_L_Thr__L transport via diffusion
   Ala L Thr L [periplasm] → Ala L Thr L [cytoplasm]

31. Dipeptide transport via ABC system gly asn
   ATP [cytoplasm] + H2O [cytoplasm] + Gly asn L [extracellular] → H+ [cytoplasm] + ADP [cytoplasm] + Phosphate [cytoplasm] + Gly asn L [periplasm]

32. gly_asn__L transport via diffusion
   Gly asn L [periplasm] → Gly asn L [cytoplasm]

33. Dipeptide transport via ABC system gly gln
   ATP [cytoplasm] + H2O [cytoplasm] + Gly Gln [extracellular] → H+ [cytoplasm] + ADP [cytoplasm] + Phosphate [cytoplasm] + Gly Gln [periplasm]

34. gly_gln__L transport via diffusion
   Gly Gln [periplasm] → Gly Gln [cytoplasm]

35. Dipeptide transport via ABC system gly met
   ATP [cytoplasm] + H2O [cytoplasm] + Gly Met [extracellular] → H+ [cytoplasm] + ADP [cytoplasm] + Phosphate [cytoplasm] + Gly Met [periplasm]

36. gly_met__L transport via diffusion
   Gly Met [periplasm] → Gly Met [cytoplasm]

37. Dipeptide transport via ABC system met ala
   ATP [cytoplasm] + H2O [cytoplasm] + Met L ala L [extracellular] → H+ [cytoplasm] + ADP [cytoplasm] + Phosphate [cytoplasm] + Met L ala L [periplasm]

38. met_L_ala__L transport via diffusion
   Met L ala L [periplasm] → Met L ala L [cytoplasm]

39. Cytochrome bc1 complex III
   2 H+ [cytoplasm] + Ubiquinol-8 [cytoplasm] + 2 oxidized cytochrome c [periplasm] → 4 H+ [periplasm] + Ubiquinone-8 [cytoplasm] + 2 reduced cytochrome c [periplasm]

40. Cytochrome c oxidase terminal oxidase
   4 H+ [cytoplasm] + 0.5 O2 [cytoplasm] + 2 reduced cytochrome c [periplasm] → 2 H+ [periplasm] + H2O [cytoplasm] + 2 oxidized cytochrome c [periplasm]

Genes: fig|85698.284.peg.2062, fig|85698.284.peg.5962, fig|85698.284.peg.25